Fig3A_workspace (cristalzucsd/Achromobacter_xylosoxidans): Exchange and demand reactions
Organism: Achromobacter
449 reactions.

Boundary reactions, cytosol, leaves the system: 2-Octaprenyl-6-hydroxyphenol; 5'-deoxyribose; Aminoacetaldehyde; S-Adenosyl-4-methylthio-2-oxobutanoate; Heme O C49H56FeN4O5; Lipoate (protein bound); Siroheme.
Boundary reactions, extracellular space, leaves the system: (R)-Propane-1,2-diol; 1,5-Diaminopentane; 2',3'-Cyclic AMP; 2',3'-Cyclic CMP; 2',3'-Cyclic GMP; 2',3'-Cyclic UMP; 2,3-diaminopropionate; 2,5-diketo-D-gluconate; Meso-2,6-Diaminoheptanedioate; 2-Aminoethylphosphonate; 2-Dehydro-3-deoxy-D-gluconate; 2-Dehydro-D-gluconate; N 2 methyl 3 5 dinitrophenyl 4 methyl 3 5 dinitroaniline; 2-Oxobutanoate; 2-Phosphoglycolate; 3,4-Dihydroxyphenylacetaldehyde; N N bis 3 5 dinitrotolyl amine; 3 AMP; 3 CMP; Guanosine 3 phosphate; 3 Hydroxy 4 acetylthiobutanoic acid; 3-hydroxycinnamic acid; 3 Hydroxyphenylacetic acid C8H8O3; 3-(3-hydroxy-phenyl)propionate; 3-Methylbutanoic acid; 3-Oxoadipate; 3 UMP; 4-Aminobutanoate; 4-aminobenzoyl-glutamate; 4-Hydroxy-benzyl alcohol; 4-Hydroxybenzaldehyde; 4-Hydroxybenzoate; 4-Hydroxyphenylacetaldehyde; 4-Hydroxyphenylacetate; 4 Oxopentanoate; 5-Aminopentanoate; 5-Dehydro-D-gluconate; 5-Methylthio-5-deoxy-D-ribulose 1-phosphate; 5-Methylthio-D-ribose; 6 Aminopenicillanic acid; 6 acetylthiohexanoic acid; 6-Hydroxynicotinate; L-alanine-D-glutamate-meso-2,6-diaminoheptanedioate-D-alanine; L-alanine-D-glutamate-meso-2,6-diaminoheptanedioate; L-alanine-D-glutamate; L-alanine-L-glutamate; L-Cysteate; 3 hydroxy cis myristol 7 en; 3 hydroxyoctanoic acid; 3 Hydroxy 7 phenylheptanoic acid; 3 Hydroxy 9 phenylnonanoic acid; 4-aminobenzoate-glutamate; L Arabinitol; Acetate; Acetoacetate; Acetaldehyde; N-Acetyl-D-galactosamine 1-phosphate; N-Acetyl-D-galactosamine; N-Acetyl-D-glucosamine 1-phosphate; N-Acetyl-D-glucosamine; N-Acetyl-D-mannosamine; N-Acetylmuramate; N-Acetylneuraminate; Cis-Aconitate; O-Acetyl-L-serine; R Acetoin; Acetamide; Adenine; Agmatine; 2-Oxoglutarate; Beta-Alanine; Ala L asp L; Ala L glu L; Ala-L-Thr-L; D-Alanine; L-Alanine; Ala-Gln; Ala-His; Ala-Leu; D-Alanyl-D-alanine; L-alanylglycine; L alaninylhistidine; L alaninylleucine; L alaninylthreonine; L alaninyltryptophan; D-Allose; Allantoin; AMP; N-Acetyl-D-glucosamine(anhydrous)N-Acetylmuramic acid; D Arabinose; L-Arabinose; Arbutin 6-phosphate; Arbutin; L-Arginine; L-Ascorbate; L-Asparagine; Arsenite; Arsenate; L-Aspartate; Beta alanylL alanine; Beta alanyl beta alanine; Beta alanylL glycine; Beta alanylL leucine; Beta Alaninamide; Biotin; Butanol; Butyrate (n-C4:0); Butanesulfonate; Butanesulfonate; Benzoate; Benzaldehyde; Benzyl alcohol; L-Carnosine; Cellobiose; Cys Gly; Choline; Choline sulfate; N,N'-diacetylchitobiose; Trans-Cinnamate; Citrate; Carboxymycobactin T (R=8 carbon, final carbon is carboxyl group); CMP; Creatine cytosol; L-Carnitine; Creatinine; Cytosine; Crotonobetaine; Hydrogen cyanide; Cyanate; D-Cysteine; L-Cysteine; Cytidine; 2,3-dihydroxybenzoate; Deoxyadenosine; DAMP; Decanoate (n-C10:0); DCMP; Deoxycytidine; Dodecanoate (n-C12:0); DGMP; Deoxyguanosine; DIMP C10H12N4O7P; Deoxyinosine; Dimethyl sulfide; Dimethyl sulfone; Dimethyl sulfoxide; Dopamine; Deoxyribose; DTMP; DUMP.
Boundary reactions, extracellular space, leaves the system: Deoxyuridine; L Ectoine; Enterochelin; Ethanolamine; Ethanesulfonate; Ethanesulfonate; Ethanol; D-Fructose 6-phosphate; Flavin adenine dinucleotide oxidized; Formaldehyde; Iron(III) chelated carboxymycobactin T (R=8 carbon, final carbon is carboxyl group); Fe(III)dicitrate; 2-3-dihydroxybenzoylserine trimer-Fe-III; Ferric 2,3-dihydroxybenzoylserine; Ferrypyoverdine P putida KT2440 specific; Fe-enterobactin; Generic ferrioxamine-Fe-III; Ferroxamine minus Fe(3); FMN C17H19N4O9P; Folate; Formate; D-Fructose; Fructoselysine; D-Fructuronate; L-Fucose; Fumarate; D-Glucose 1-phosphate; Sn-Glycero-3-phosphocholine; Sn-Glycero-3-phosphoethanolamine; Glycerophosphoglycerol; Sn-Glycero-3-phospho-1-inositol; Glycerophosphoserine; D-Glucose 6-phosphate; Alpha-D-Galactose 1-phosphate; Beta D-Galactose; D-Galactose; D Galactosamine C6H13NO5; D-Galactarate; D-Galactonate; L-Galactonate; D Galactarate; Galactitol; D-Galacturonate; D-Glucosamine 6-phosphate; D-Glucosamine; GDP; D-Glucose; D-Gluconate; D-Glucarate; D-Glucuronate 1-phosphate; D-Glucuronate; L-Glutamine; L-Glutamate; Glutarate; Gly asn L; Gly asp L; Gly-Cys; Glycine; Gly-Gln; Gly glu L; Gly-Leu; Gly-Met; Gly-Phe; Gly pro L C7H12N2O3; Gly-Tyr; Glycine betaine; Glycerol 2-phosphate; Glycerol 3-phosphate; (R)-Glycerate; Glycerol; Glycolate; L glycinylglutamine; L glycinylglutamate; Glycylglycine; L Glycinylmethionine; Glycylphenylalanine; L glycinylserine; GMP; Guanosine; Oxidized glutathione; Reduced glutathione; GTP; Guanine; Hydrogen; Hydrogen peroxide; Hydrogen sulfide; Bicarbonate; Hexadecanoate (n-C16:0); Hexadecenoate (n-C16:1); Hexanesulfonate; L-Histidine; L histidinylglycine; L histidinylhistidine; L-Homoserine; Heptanoate; Hexanoate (n-C6:0); Hypoxanthine; Isobutyrate; Isobutanol; Isocitrate; Indole 3 acetaldehyde; L-Idonate; L-Isoleucine; IMP; Indole 3 acetate; Indole; Myo-Inositol; Inosine; Isethionic acid; Iron bound extracellular staphyloferrin A; Iron bound extracellular staphyloferrin B; Isethionate; D-Lactate; L-Lactate; Lactose; D Leucine; L-Leucine; Leucylleucine; Lipoate; Linoleic acid (all cis C18:2) n-6; D-Lysine; L-Lysine; L-Lyxose; M-Xylene; D-Malate; L-Malate; Maltose; Maltoheptaose; Maltohexaose; Maltotriose; D-Mannose 6-phosphate; D-Mannose; 2(alpha-D-Mannosyl)-D-glycerate; Melibiose; Methanol; Met L ala L C8H16N2O3S; D-Methionine; L-Methionine; 1-O-methyl-Beta-D-glucuronate; L methionine R oxide; L Methionine S oxide; L-methionine-R-sulfoxide; L-Methionine Sulfoxide; S-Methyl-L-methionine; D-Mannitol; Methanesulfonate; (2R,4S)-2-methyl-2,3,3,4-tetrahydroxytetrahydrofuran; Nitrous oxide; Nicotinate; NMN.
Boundary reactions, extracellular space, leaves the system: Nitrite; Nitrate; Nitric oxide; Nonanoate; Superoxide anion; Octadecanoate (n-C18:0); Octadecenoate (n-C18:1); Octanoate (n-C8:0); D-Ornithine; Ornithine; Orotate; Oxalate; P-methyltoluene; Phenylacetic acid; Phenylacetaldehyde; Phenylethyl alcohol; Phenethylamine; Penicillin G C16H18N2O4S; Pentanesulfonate; L-Phenylalanine; 10 Phenyldecanoic acid; 7 Phenylheptanoic acid; 6 Phenylhexanoic acid; Protoheme; 9 Phenylnonanoic acid; 8 Phenyloctanoic acid; 5 phenylvaleric acid; Pimelate; (R)-Pantothenate; Propionate (n-C3:0); Propanoyl phosphate; Phosphonate; 1-Propanol; Phenylpropanoate; Phosphonate; L-Proline; L-Prolinylglycine; Proline-histidine-glutamine tripeptide; O-Phospho-L-serine; Pseudouridine; Pentanoate; Putrescine; Petroselaidic acid; Pyridoxamine; Pyridoxal; Pyridoxine; Pyoverdine P putida specific; Pyruvate; Quinate; Alpha-D-Ribose 5-phosphate; Raffinose; Ribitol; D-Ribose; L-Rhamnose; Sulfur; Salicylate; Salmochelin-S2; Salmochelin-S2-Fe-III; Salmochelin-S4-Fe-III; Salmochelin-SX; D-Sorbitol; D-Serine; L-Serine; Serine-glutamine-glycine tripeptide; Siroheme; Shikimate; Sulfite; Spermidine; Staphyloferrin A; Staphyloferrin B; Sucrose; Sulfoacetate; Sulfoacetate; D-tartrate; L-tartrate; Taurine; Tricarballylate; Thiocyanate; Tetrathionate; Thiamin; L-Threonine; L-Threonine O-3-phosphate; Thymine; Thymidine; Trimethylamine; Trimethylamine N-oxide; 2 4 6 Trinitrotoluene; Toluene; Alpha,alpha'-Trehalose 6-phosphate; Trehalose; L-Tryptophan; Thiosulfate; Tetradecanoate (n-C14:0); Tetradecenoate (n-C14:1); Trithionate; Tyramine; D Tyrosine; L-Tyrosine; Phosphotyrosine; UDP-N-acetyl-3-O-(1-carboxyvinyl)-D-glucosamine; UDP-N-acetyl-D-glucosamine; Undecaprenyl phosphate; UDP-N-acetyl-D-galactosamine; UDPglucose; UDPgalactose; UDP-D-glucuronate; UMP; Uracil; Urate; Urea; Vaccenic acid; D Valine; L-Valine; Vanillin; Vanillate; Xanthine; Xanthosine 5'-phosphate; Xanthosine; D-Xylose; L-Xylulose.
Boundary reactions, extracellular space, both ways: Calcium; Chloride; CO2; Co2+; Copper; Cu+; Fe2+; Iron (Fe3+); H2O; H+; Potassium; Magnesium; Manganese; Molybdate; Ammonium; O2; Phosphate; Selenate; Selenite; Sulfate; Succinate; Zinc.